Phenylalanine, tyrosine and tryptophan biosynthesis in Escherichia coli O78:H11 (strain H10407 / ETEC)
Subsystem of Path2Models BMID000000142132, a genome-scale metabolic model of Escherichia coli O78:H11 (strain H10407 / ETEC). It holds 33 reactions and 20 genes.
The model assigns no subsystems; reactions are grouped by the KEGG pathway of their KEGG reaction, so a group may be only a fragment of its pathway. Arrows are two-way because the pipeline did not curate directions.

reaction | equation | compartment | EC | gene rule | PMID
L-serine hydro-lyase [adding 1-C-(indol-3-yl)glycerol 3-phosphate; L-tryptophan and glyceraldehyde-3-phosphate-forming] | H2O + D-glyceraldehyde 3-phosphate + L-tryptophan zwitterion <-> L-serine + (1S,2R)-1-C-(indol-3-yl)glycerol 3-phosphate(2-) | intracellular | 4.2.1.20 | ETEC_1362 or ETEC_1363 | -
(1S,2R)-1-C-(indol-3-yl)glycerol 3-phosphate D-glyceraldehyde-3-phosphate-lyase | indole + D-glyceraldehyde 3-phosphate <-> (1S,2R)-1-C-(indol-3-yl)glycerol 3-phosphate(2-) | intracellular | 4.1.2.8, 4.2.1.20 | ETEC_1362 | -
1-(2-Carboxyphenylamino)-1-deoxy-D-ribulose-5-phosphate carboxy-lyase(cyclizing) | H(+) + 1-(2-carboxylatophenylamino)-1-deoxy-D-ribulose 5-phosphate(3-) <-> CO(2) + H2O + (1S,2R)-1-C-(indol-3-yl)glycerol 3-phosphate(2-) | intracellular | 4.1.1.48 | ETEC_1364 | -
prephenate hydro-lyase (decarboxylating; phenylpyruvate-forming) | H(+) + prephenate <-> CO(2) + H2O + keto-phenylpyruvate | intracellular | 1.3.1.12, 4.2.1.51, 4.2.1.91 | ETEC_2806 | -
L-arogenate hydro-lyase (decarboxylating; L-phenylalanine-forming) | H(+) + L-arogenate(1-) <-> CO(2) + H2O + L-phenylalanine | intracellular | 4.2.1.51, 4.2.1.91 | ETEC_2806 | -
Prephenate:NAD+ oxidoreductase(decarboxylating) | prephenate + NAD(+) <-> NADH(2-) + CO(2) + 3-(4-hydroxyphenyl)pyruvate | intracellular | 1.3.1.12, 1.3.1.43, 1.3.1.52 | ETEC_2807 | -
L-tyrosine:2-oxoglutarate aminotransferase | 2-oxoglutarate + L-tyrosine zwitterion <-> 3-(4-hydroxyphenyl)pyruvate + L-glutamate | intracellular | 2.6.1.1, 2.6.1.5, 2.6.1.57, 2.6.1.9 | ETEC_2165 or ETEC_4364 | -
Prephenate:NADP+ oxidoreductase(decarboxylating) | CO(2) + 3-(4-hydroxyphenyl)pyruvate + NADPH <-> NADP(+) + prephenate | intracellular | 1.3.1.13, 1.3.1.43 | ETEC_2807 | -
Shikimate:NADP+ 3-oxidoreductase | H(+) + NADPH + 3-Dehydroshikimate <-> NADP(+) + shikimate | intracellular | 1.1.1.25, 1.1.1.282 | ETEC_1725 or ETEC_3533 | -
L-quinate:NADP+ 3-oxidoreductase | H(+) + (-)-3-dehydroquinate + NADPH <-> (-)-quinate + NADP(+) | intracellular | 1.1.1.282 | ETEC_1725 | -
L-quinate:NAD+ 3-oxidoreductase | H(+) + NADH(2-) + (-)-3-dehydroquinate <-> (-)-quinate + NAD(+) | intracellular | 1.1.1.24, 1.1.1.282 | ETEC_1725 | -
shikimate:NAD+ 3-oxidoreductase | H(+) + NADH(2-) + 3-Dehydroshikimate <-> shikimate + NAD(+) | intracellular | 1.1.1.-, 1.1.1.25, 1.1.1.282 | ETEC_1725 or ETEC_3533 | -
L-phenylalanine:NAD+ oxidoreductase (deaminating) | H2O + NAD(+) + L-phenylalanine <-> H(+) + NADH(2-) + NH4(+) + keto-phenylpyruvate | intracellular | 1.4.1.20, 1.4.1.9 | ETEC_2165 or ETEC_4364 | -
chorismate pyruvate-lyase (amino-accepting; anthranilate-forming) | H(+) + anthranilate + H2O + pyruvate <-> NH4(+) + chorismate(2-) | intracellular | 4.1.3.27 | ETEC_1365 or ETEC_1366 | -
5-O-(1-Carboxyvinyl)-3-phosphoshikimate phosphate-lyase (chorismate-forming) | chorismate(2-) + phosphate <-> 5-O-(1-carboxylatovinyl)-3-phosphonatoshikimate | intracellular | 4.2.3.5 | ETEC_2465 | -
Phosphoenolpyruvate:3-phosphoshikimate 5-O-(1-carboxyvinyl)-transferase | 3-phosphoshikimate + phosphoenolpyruvate <-> 5-O-(1-carboxylatovinyl)-3-phosphonatoshikimate + phosphate | intracellular | 2.5.1.19 | ETEC_0976 | -
Chorismate pyruvate-lyase (amino-accepting) | H(+) + anthranilate + pyruvate + L-glutamate <-> chorismate(2-) + L-glutamine zwitterion | intracellular | 4.1.3.27 | ETEC_1365 or ETEC_1366 | -
Chorismate pyruvatemutase | chorismate(2-) <-> prephenate | intracellular | 5.4.99.5 | ETEC_2806 or ETEC_2807 | -
L-arogenate:2-oxoglutarate aminotransferase | oxaloacetate + L-arogenate(1-) <-> L-aspartate(1-) + prephenate | intracellular | 2.6.1.57, 2.6.1.78 | ETEC_4364 | -
L-arogenate:2-oxoglutarate aminotransferase | 2-oxoglutarate + L-arogenate(1-) <-> prephenate + L-glutamate | intracellular | 2.6.1.79 | ETEC_4364 | -
L-Phenylalanine:2-oxoglutarate aminotransferase | 2-oxoglutarate + L-phenylalanine <-> keto-phenylpyruvate + L-glutamate | intracellular | 2.6.1.1, 2.6.1.24, 2.6.1.42, 2.6.1.5, 2.6.1.57, 2.6.1.58, 2.6.1.60, 2.6.1.7, 2.6.1.9 | ETEC_4364 or ETEC_2165 | -
L-Phenylalanine:oxygen oxidoreductase (deaminating) | H2O + dioxygen + L-phenylalanine <-> NH4(+) + keto-phenylpyruvate + hydrogen peroxide | intracellular | 1.4.3.2 | ETEC_2165 or ETEC_4364 | -
L-Tyrosine:oxygen oxidoreductase (deaminating) | H(+) + H2O + dioxygen + L-tyrosine zwitterion <-> H(+) + NH4(+) + 3-(4-hydroxyphenyl)pyruvate + hydrogen peroxide | intracellular | 1.4.3.2 | ETEC_2165 or ETEC_4364 | -
L-tyrosine:pyruvate aminotransferase | pyruvate + L-tyrosine zwitterion <-> 3-(4-hydroxyphenyl)pyruvate + L-alanine zwitterion | intracellular | 2.6.1.58 | ETEC_2165 or ETEC_4364 | -
L-phenylalanine:pyruvate aminotransferase | pyruvate + L-phenylalanine <-> keto-phenylpyruvate + L-alanine zwitterion | intracellular | 2.6.1.58 | ETEC_2165 or ETEC_4364 | -
ATP:shikimate 3-phosphotransferase | H(+) + 3-phosphoshikimate + ADP <-> ATP + shikimate | intracellular | 2.7.1.71 | ETEC_0441 or ETEC_3640 | -
Shikimate:pyrroloquinoline-quinone 3-oxidoreductase | 3-Dehydroshikimate + pyrroloquinoline quinol(3-) <-> pyrroloquinoline quinone + shikimate | intracellular | 1.1.5.8, 1.1.99.25 | ETEC_1725 or ETEC_3533 | -
L-serine hydro-lyase (adding indole; L-tryptophan-forming) | H2O + L-tryptophan zwitterion <-> indole + L-serine | intracellular | 4.2.1.122, 4.2.1.20 | ETEC_1363 or ETEC_1362 | -
Phosphoenolpyruvate:D-erythrose-4-phosphate C-(1-carboxyvinyl)transferase (phosphate hydrolysing, 2-carboxy-2-oxoethyl-forming) | H2O + D-erythrose 4-phosphate(2-) + phosphoenolpyruvate <-> 7-phospho-2-dehydro-3-deoxy-D-arabino-heptonate + phosphate | intracellular | 2.5.1.54, 4.1.2.15 | ETEC_0758 or ETEC_1737 or ETEC_2808 | -
2-Dehydro-3-deoxy-D-arabino-heptonate 7-phosphate phosphate-lyase (cyclyzing) | (-)-3-dehydroquinate + phosphate <-> 7-phospho-2-dehydro-3-deoxy-D-arabino-heptonate | intracellular | 4.2.3.4, 4.6.1.3 | ETEC_3639 | -
N-(5-Phospho-D-ribosyl)anthranilate:pyrophosphate phosphoribosyl-transferase | anthranilate + 5-phosphoribosyl diphosphate <-> diphosphate(3-) + N-(5-phosphonato-beta-D-ribosyl)anthranilate | intracellular | 2.4.2.18 | ETEC_1365 | -
N-(5-Phospho-beta-D-ribosyl)anthranilate ketol-isomerase | N-(5-phosphonato-beta-D-ribosyl)anthranilate <-> 1-(2-carboxylatophenylamino)-1-deoxy-D-ribulose 5-phosphate(3-) | intracellular | 5.3.1.24 | ETEC_1364 | -
3-Dehydroquinate hydro-lyase | H2O + 3-Dehydroshikimate <-> (-)-3-dehydroquinate | intracellular | 4.2.1.10 | ETEC_1726 | -

Genes: ETEC_1362, ETEC_1363, ETEC_2165, ETEC_4364, ETEC_0758, ETEC_1737, ETEC_2808, ETEC_1725, ETEC_3533, ETEC_2465, ETEC_1364, ETEC_1365, ETEC_1366, ETEC_2806, ETEC_2807, ETEC_0976, ETEC_0441, ETEC_3640, ETEC_1726, ETEC_3639